One subsystem of AGORA2 Escherichia coli EC4196, a genome-scale metabolic model of Escherichia coli EC4196, version 2.01: 7 reactions and 6 genes.

- Cyanate + Water => Carbamate in the cytosol. carbamate hydro-lyase (EC 4.2.1.104), encoded by WP_000616247.1 or ECEC4196_RS23740. MetaNetX MNXR17227.
- Carbamate + 2 proton <=> Carbon dioxide + Ammonium in the cytosol. carbamate hydro-lyase (EC 4.2.1.104), encoded by WP_000616247.1 or ECEC4196_RS23740. MetaNetX MNXR81877.
- Cyanate + proton + Bicarbonate <=> Carbamate + Carbon dioxide in the cytosol. Cyanate C-N-lyase, encoded by WP_000616247.1 or ECEC4196_RS23740.
- Water + Nicotinamide adenine dinucleotide + Ammonium <=> 2 proton + Hydroxylamine + Nicotinamide adenine dinucleotide - reduced in the cytosol. NADH:hydroxylamine oxidoreductase, encoded by ECEC4196_RS25465 or WP_000458817.1.
- Nicotinamide adenine dinucleotide - reduced + 2 Nitric oxide + 2 O2 => proton + Nicotinamide adenine dinucleotide + 2 Nitrate in the cytosol. nitric oxide dioxygenase (EC 1.14.12.17), encoded by 1005524.3.3213_88.peg. MetaNetX MNXR3849.
- Nicotinamide adenine dinucleotide phosphate - reduced + 2 Nitric oxide + 2 O2 => proton + Nicotinamide adenine dinucleotide phosphate + 2 Nitrate in the cytosol. nitric oxide dioxygenase (EC 1.14.12.17), encoded by 1005524.3.3213_88.peg. MetaNetX MNXR3850.
- Water + 2 proton + (-)-Ureidoglycolate => Carbon dioxide + glyoxylate + 2 Ammonium in the cytosol. Ureidoglycolate hydrolase (EC 3.5.3.19), encoded by ECEC4196_RS22875. MetaNetX MNXR84388.

Subsystem: Nitrogen metabolism